One subsystem of AGORA2 Escherichia coli P0298942 10, a genome-scale metabolic model of Escherichia coli P0298942 10, version 2.01: 16 reactions and 25 genes.

1. Formate Dehydrogenase, EC 1.2.1.2
   Formate + NAD+ → CO2 + NADH  (cytosol)
   Genes: ECP029894210_RS09920 or (ECP029894210_RS09910 or ECP029894210_RS09905) or ECP029894210_RS09915 or ECP029894210_RS10055 or ECP029894210_RS23190 or ECP029894210_RS23180 or ECP029894210_RS23185 or ECP029894210_RS23200

2. Glycolaldehyde dehydrogenase, EC 1.2.1.21
   glycolaldehyde + H2O + NAD+ ⇌ glycolate + 2 H+ + NADH  (cytosol)
   Genes: ECP029894210_RS09650

3. Glycolate oxidase, EC 1.1.3.15
   glycolate + O2 → glyoxylate + Hydrogen peroxide  (cytosol)
   Genes: ECP029894210_RS18345 and unknown gene

4. Glyoxylate synthase, reversible, EC 2.3.3.9
   CoA + H+ + L-malate ⇌ Acetyl-CoA + glyoxylate + H2O  (cytosol)
   Genes: 1116147.3.3677_45.peg or 1116147.3.4766_44.peg

5. Glycolate oxidase, EC 1.1.3.15
   glycolate + Ubiquinone-8 → glyoxylate + Ubiquinol-8  (cytosol)
   Genes: ECP029894210_RS18340 and ECP029894210_RS18345 and ECP029894210_RS18335

6. Glycolate oxidase, EC 1.1.3.15
   glycolate + Menaquinone 8 → glyoxylate + Menaquinol 8  (cytosol)
   Genes: ECP029894210_RS18345 and ECP029894210_RS18335 and ECP029894210_RS18340

7. Glycolate oxidase, EC 1.1.3.15
   2-Demethylmenaquinone 8 + glycolate → 2-Demethylmenaquinol 8 + glyoxylate  (cytosol)
   Genes: ECP029894210_RS18345 and ECP029894210_RS18335 and ECP029894210_RS18340

8. hydroxypyruvate isomerase, EC 5.3.1.22
   3-hydroxypyruvate ⇌ 2-Hydroxy-3-oxopropanoate  (cytosol)
   Genes: ECP029894210_RS04625 or ECP029894210_RS16465

9. tartronate semialdehyde reductase irreversible
   2-Hydroxy-3-oxopropanoate + H+ + NADH → D-glycerate + NAD+  (cytosol)
   Genes: ECP029894210_RS04630 or ECP029894210_RS19135

10. tartronate semialdehyde reductase, NADP, EC 1.1.1.60
   2-Hydroxy-3-oxopropanoate + H+ + NADPH ⇌ D-glycerate + NADP+  (cytosol)
   Genes: ECP029894210_RS19135 or ECP029894210_RS04630

11. lacaldehyde reductase (S-propane-1,2-diol forming), EC 1.1.1.77
   H+ + (S)-lactaldehyde + NADH ⇌ (S)-propane-1,2-diol + NAD+  (cytosol)
   Genes: ECP029894210_RS16770

12. Phosphoglycolate Phosphatase, EC 3.1.3.18
   2-phosphonatoglycolate(3-) + H2O → glycolate + phosphate  (cytosol)
   Genes: ECP029894210_RS21920 or ECP029894210_RS20360

13. (R,R)-tartrate carboxy-lyase (D-glycerate-forming), irreversible
   H+ + L-tartrate → CO2 + D-glycerate  (cytosol)
   Genes: ECP029894210_RS11595 and ECP029894210_RS11595

14. L(+)-tartrate dehydratase, EC 4.2.1.32
   L-tartrate → H2O + Oxaloacetate  (cytosol)
   Genes: ECP029894210_RS18800 or ECP029894210_RS18795

15. tartrate dehydrogenase, EC 1.1.1.93
   NAD+ + L-tartrate ⇌ H+ + NADH + Oxaloglycolate  (cytosol)
   Genes: ECP029894210_RS11595 and ECP029894210_RS11595

16. meso-Tartaric acid:NAD+ oxidoreductase, EC 1.1.1.93
   NAD+ + meso-Tartrate ⇌ H+ + NADH + Oxaloglycolate  (cytosol)
   Genes: ECP029894210_RS11595 and ECP029894210_RS11595

Subsystem: Glyoxylate and dicarboxylate metabolism